Vitamin B6 metabolism in Limosilactobacillus reuteri
Subsystem of Lactobacillus reuteri strain 114h (Tjmoutinho/Lactobacillus), a genome-scale metabolic model of Limosilactobacillus reuteri. It holds 6 reactions and 3 genes.
The model file names no subsystems; reactions are grouped by the subsystem or pathway that their identifiers have in BiGG, VMH, KEGG or MetaCyc, so a group may be only a fragment of its pathway.

reaction | equation | compartment | EC | gene rule | PMID
D-erythrose 4-phosphate:NAD+ oxidoreductase | H2O + NAD + D-Erythrose4-phosphate -> NADH + 2 H+ + 4-Phosphoerythronate | cytosol | 1.2.1.72 | 1598_._325_._peg_._202 | -
ATP:pyridoxal 5'-phosphotransferase | ATP + Pyridoxal <-> ADP + Pyridoxal phosphate + H+ | cytosol | 2.7.1.35 | 1598_._325_._peg_._629 | -
O-Phospho-4-hydroxy-L-threonine phospho-lyase (adding water) | H2O + 4-(Phosphonooxy)-threonine -> Phosphate + 4-Hydroxy-L-threonine | cytosol | 4.2.3.1 | 1598_._325_._peg_._627 | -
ATP:pyridoxine 5'-phosphotransferase | ATP + Pyridoxol <-> ADP + H+ + Pyridoxine phosphate | cytosol | 2.7.1.-, 2.7.1.35 | 1598_._325_._peg_._629 | -
ATP:pyridoxal 5'-phosphotransferase | ATP + PM <-> ADP + H+ + Pyridoxamine phosphate | cytosol | 2.7.1.35 | 1598_._325_._peg_._629 | -
Pyridoxal 5-phosphate synthase | L-Glutamine + Glyceraldehyde3-phosphate + D-Ribulose5-phosphate -> 3 H2O + Phosphate + Pyridoxal phosphate + L-Glutamate + H+ | cytosol | - | - | -